One subsystem of Galagan2015 (erolkavvas/iEK1011_materials), a genome-scale metabolic model of Mycobacterium tuberculosis H37Rv: 19 reactions and 25 genes.

reaction | equation | compartment | EC | gene rule | PMID
Urease (3 subunits: alpha ureA, Beta ureB AND gamma ureC), and urease accessory proteins: ureD, ureF, ureG | Urea => NH3 + CO2 | cytoplasm | - | ureC and ureB and ureA and ureD and ureF and ureG | -
carbamoyl-phosphate synthase (small chain carA and large chain carB) | GLN + 2 ATP + CO2 => GLU + CAP + PI + 2 ADP | cytoplasm | - | carA and carB | -
ornithine carbamoyltransferase | ORN + CAP => CITR + PI | cytoplasm | - | argF | -
argininosuccinate synthase | ATP + ASP + CITR => ARGSUCC + PPi + AMP | cytoplasm | - | argG | -
argininosuccinate lyase | ARGSUCC => FUM + ARG | cytoplasm | - | argH | -
arginine deiminase arcA | ARG => NH3 + CITR | cytoplasm | - | arcA | -
glutamate 5-kinase proB | GLU + ATP => GLUP + ADP | cytoplasm | - | proB | -
glutamate-5-semialdehyde dehydrogenase proA | NADPH + GLUP => PI + NADP + GLUGSAL | cytoplasm | - | proA | -
spontaneous | GLUGSAL <=> P5C | cytoplasm | - | - | -
1-pyrroline-5-carboxylate dehydrogenase rocA | P5C + NAD => GLU + NADH | cytoplasm | - | rocA | -
N-acetylglutamate synthase, argA | ACCOA + GLU <=> NAGLU + COA | cytoplasm | - | argA | -
acetylglutamate kinase | ATP + NAGLU => NAGLUP + ADP | cytoplasm | - | argB | -
N-acetyl-gamma-glutamyl-phosphate reductase | NAGLUP + NADPH => NAGLUS + PI + NADP | cytoplasm | - | argC | -
acetonitrile aminotransferase | GLU + NAGLUS => AKG + NAORN | cytoplasm | - | argD | -
ornithine aminotransferase  rocD1, rocD2 | AKG + ORN => GLU + GLUGSAL | cytoplasm | - | Rv2321c or Rv2322c | -
glutamate N-acetyltransferase | GLU + NAORN <=> ORN + NAGLU | cytoplasm | - | argJ | -
ornithine decarboxylase adi | ORN => PTRSC + CO2 | cytoplasm | - | Rv2531c | -
spermidine synthase | SAM + PTRSC => SPRMD + 5MTA | cytoplasm | - | speE | -
pyrroline-5-carboxylate reductase proC | 2 P5C + NADH + NADPH <=> 2 PRO + NADP + NAD | cytoplasm | - | proC | -

Genes: rocA, arcA, Rv2321c, Rv2322c, argF, Rv2531c, speE, ureC, ureB, ureA, ureD, ureF, ureG, proB, proA, proC, argA, argB, argC, argD, argJ, carA, carB, argG, argH

Subsystem: Arginine and proline metabolism